Phenylalanine metabolism in Micavibrio aeruginosavorus (strain ARL-13)
Subsystem of Path2Models BMID000000140406, a genome-scale metabolic model of Micavibrio aeruginosavorus (strain ARL-13). It holds 17 reactions and 12 genes.
The model assigns no subsystems; reactions are grouped by the KEGG pathway of their KEGG reaction, so a group may be only a fragment of its pathway. Arrows are two-way because the pipeline did not curate directions.

- 2-oxoglutarate + L-phenylalanine <-> keto-phenylpyruvate + L-glutamate in the intracellular. L-Phenylalanine:2-oxoglutarate aminotransferase (EC 2.6.1.1, 2.6.1.24, 2.6.1.42, 2.6.1.5, 2.6.1.57, 2.6.1.58, 2.6.1.60, 2.6.1.7, 2.6.1.9), encoded by MICA_1604.
- CO(2) + (2-hydroxyphenyl)acetate <-> keto-phenylpyruvate + dioxygen in the intracellular. Phenylpyruvate:oxygen oxidoreductase (hydroxylating,decarboxylating) (EC 1.13.11.27), encoded by MICA_268 or MetaCyc_GJBW_268_MONOMER.
- 5,6,7,8-tetrahydrobiopterin + dioxygen + L-phenylalanine <-> H2O + D-erythro-7,8-dihydrobiopterin + L-tyrosine zwitterion in the intracellular. L-Phenylalanine,tetrahydrobiopterin:oxygen oxidoreductase (4-hydroxylating) (EC 1.14.16.1), encoded by MICA_271.
- dioxygen + L-phenylalanine <-> CO(2) + 2-phenylacetamide in the intracellular. L-Phenylalanine:oxygen 2-oxidoreductase (decarboxylating) (EC 1.11.1.21, 1.11.1.7), encoded by MICA_2198.
- H2O + dioxygen + L-phenylalanine <-> NH4(+) + keto-phenylpyruvate + hydrogen peroxide in the intracellular. L-Phenylalanine:oxygen oxidoreductase (deaminating) (EC 1.4.3.2), encoded by MICA_1604.
- H2O + NAD(+) + L-phenylalanine <-> H(+) + NADH(2-) + NH4(+) + keto-phenylpyruvate in the intracellular. L-phenylalanine:NAD+ oxidoreductase (deaminating) (EC 1.4.1.20, 1.4.1.9), encoded by MICA_1604 or MetaCyc_GJBW_1607_MONOMER.
- H(+) + NADH(2-) + 3-oxoadipyl-CoA(5-) <-> 3-hydroxyadipyl-CoA + NAD(+) in the intracellular. (S)-3-hydroxyacyl-CoA:NAD+ oxidoreductase (EC 1.1.1.157, 1.1.1.35), encoded by MetaCyc_GJBW_2380_MONOMER.
- H2O + 2,3-didehydroadipoyl-CoA <-> 3-hydroxyadipyl-CoA in the intracellular. (3S)-3-hydroxyacyl-CoA hydro-lyase (EC 4.2.1.17), encoded by MICA_978.
- H(+) + NADH(2-) + acetyl-CoA(4-) <-> CoA + acetaldehyde + NAD(+) in the intracellular. acetaldehyde:NAD+ oxidoreductase (CoA-acetylating) (EC 1.2.1.10), encoded by MetaCyc_GJBW_1668_MONOMER.
- 2-oxoglutarate + D-phenylalanine zwitterion <-> keto-phenylpyruvate + D-glutamate in the intracellular. D-Phenylalanine:2-oxoglutarate aminotransferase (EC 2.6.1.21), encoded by MICA_1280.
- pyruvate + L-phenylalanine <-> keto-phenylpyruvate + L-alanine zwitterion in the intracellular. L-phenylalanine:pyruvate aminotransferase (EC 2.6.1.58), encoded by MICA_1604.
- H2O + 2-(1,2-epoxy-1,2-dihydrophenyl)acetyl-CoA + NADP(+) <-> H(+) + dioxygen + phenylacetyl-CoA(4-) + NADPH in the intracellular. phenylacetyl-CoA:oxygen oxidoreductase (1,2-epoxidizing) (EC 1.14.13.149), no gene assigned.
- diphosphate(3-) + AMP + phenylacetyl-CoA(4-) <-> CoA + ATP + phenylacetate in the intracellular. Phenylacetate:CoA ligase (EC 6.2.1.-, 6.2.1.30), no gene assigned.
- benzoate + glycine <-> N-benzoylglycine + H2O in the intracellular. N-Benzoylglycine amidohydrolase (EC 3.5.1.32), encoded by MICA_728.
- H2O + oxepin-CoA <-> 3-oxo-5,6-dehydrosuberyl-CoA semialdehyde in the intracellular. 2-oxepin-2(3H)-ylideneacetyl-CoA hydrolyase (EC 3.7.1.16), no gene assigned.
- H2O + 3-oxo-5,6-dehydrosuberyl-CoA semialdehyde + NADP(+) <-> 2 H(+) + 3-oxo-5,6-dehydrosuberyl-CoA + NADPH in the intracellular. 3-oxo-5,6-dehydrosuberyl-CoA semialdehyde:NADP+ oxidoreductase (EC 1.17.1.7), no gene assigned.
- oxepin-CoA <-> 2-(1,2-epoxy-1,2-dihydrophenyl)acetyl-CoA in the intracellular. 2-(1,2-epoxy-1,2-dihydrophenyl)acetyl-CoA isomerase (EC 5.3.3.18), encoded by MetaCyc_GJBW_886_MONOMER.